One subsystem of GCA_025148125.1 (dienerlab/2026_strain_course), a genome-scale metabolic model of an organism or community that the file does not name: 12 reactions and 4 genes.

- ATP + D-Fructose => H+ + ADP + D-fructose-6-phosphate in the cytosol. ATP:D-fructose 6-phosphotransferase (EC 2.7.1.1, 2.7.1.2), encoded by CP102267_1_665.
- D-glucose-6-phosphate <=> D-fructose-6-phosphate in the cytosol. D-glucose-6-phosphate aldose-ketose-isomerase (EC 5.3.1.9), encoded by CP102267_1_3756.
- beta-D-Glucose 6-phosphate <=> D-fructose-6-phosphate in the cytosol. beta-D-Glucose 6-phosphate ketol-isomerase (EC 5.3.1.9), encoded by CP102267_1_3756.
- Glucose-1-phosphate <=> D-glucose-6-phosphate in the cytosol. alpha-D-Glucose 1-phosphate 1,6-phosphomutase (EC 5.4.2.2), encoded by CP102267_1_87.
- D-glucose-6-phosphate <=> beta-D-Glucose 6-phosphate in the cytosol. alpha-D-Glucose 6-phosphate ketol-isomerase (EC 5.3.1.9), encoded by CP102267_1_3756.
- Glucose-1-phosphate <=> beta-D-Glucose 6-phosphate in the cytosol. alpha-D-glucose 1,6-phosphomutase (EC 5.4.2.2), encoded by CP102267_1_87.
- Ribose 1-phosphate <=> ribose-5-phosphate in the cytosol. D-Ribose 1,5-phosphomutase (EC 5.4.2.7), encoded by CP102267_1_4223 or CP102267_1_87.
- alpha-D-Hexose 1-phosphate <=> alpha-D-Hexose 6-phosphate in the cytosol. alpha-D-Hexose 1-phosphate 1,6-phosphomutase (EC 5.4.2.2), encoded by CP102267_1_87.
- ATP + D-Fructose => H+ + ADP + 6-O-phosphonato-beta-D-fructofuranose in the cytosol. ATP:D-fructose 6-phosphotransferase (EC 2.7.1.1, 2.7.1.2), encoded by CP102267_1_665.
- 6-O-phosphonato-alpha-D-glucopyranose <=> 6-O-phosphonato-beta-D-fructofuranose in the cytosol. alpha-D-Glucose 6-phosphate ketol-isomerase (EC 5.3.1.9), encoded by CP102267_1_3756.
- Ribose 1-phosphate <=> alpha-D-Ribose 5-phosphate in the cytosol. D-Ribose 1,5-phosphomutase (EC 5.4.2.7), encoded by CP102267_1_4223 or CP102267_1_87.
- ATP + FRUCTOSE => H+ + ADP + 6-O-phosphonato-beta-D-fructofuranose in the cytosol. ATP:D-fructose 6-phosphotransferase (EC 2.7.1.1, 2.7.1.2), encoded by CP102267_1_665.

Subsystem: sucrose degradation II (sucrose synthase)